# Exopolysaccharide biosynthesis - Serratia plymuthica 4Rx13
KEGG pathway srl00543
Organism: Serratia plymuthica 4Rx13 (Prokaryotes > Bacteria > Enterobacteria > Serratia)
The steps and any description are KEGG's general ones. This genome's genes are matched to them by orthology.
Class: Metabolism > Glycan biosynthesis and metabolism

Extracellular polysaccharides or exopolysaccharides (EPS) are diverse macromolecules synthesized by microorganisms and secreted into the surrounding environment. Major parts of biofilms for bacterial communities are formed by exopolysaccharides, such as colonic acid, alginate, Psl polysaccharide, poly-N-acetyl-glucosamine and vibrio polysaccharide. Other examples of EPSs include amylovoran and stewartan in plant-pathogenic bacteria, as well as industrially used xanthan.

## Genes
wecA1 (SOD_c01170): undecaprenyl-phosphate alpha-N-acetylglucosaminyl 1-phosphate transferase WecA [K02851; EC 2.7.8.33, 2.7.8.35]
wecA (SOD_c27220): undecaprenyl-phosphate alpha-N-acetylglucosaminyl 1-phosphate transferase WecA [K02851; EC 2.7.8.33, 2.7.8.35]
wecG (SOD_c01280): putative UDp-N-acetyl-D-mannosaminuronic acid transferase WecG [K02852; EC 2.4.1.180]
wecF (SOD_c01260): 4-alpha-L-fucosyltransferase WecF [K12582; EC 2.4.1.325]
srpH (SOD_c23430): serine acetyltransferase, plasmid [K00640; EC 2.3.1.30]
SOD_c35010: hypothetical protein [K00640; EC 2.3.1.30]
cysE (SOD_c46260): serine acetyltransferase CysE [K00640; EC 2.3.1.30]
